Pyruvate metabolism in Fervidobacterium nodosum Rt17-B1
Subsystem of KBase model GCF_000017545.1, a genome-scale metabolic model of Fervidobacterium nodosum Rt17-B1. It holds 6 reactions and 7 genes.
The model file names no subsystems; reactions are grouped by the subsystem or pathway that their identifiers have in BiGG, VMH, KEGG or MetaCyc, so a group may be only a fragment of its pathway.

- Oxaloacetate + H+ => CO2 + Pyruvate in the cytosol. oxaloacetate carboxy-lyase (pyruvate-forming) (EC 1.1.1.38, 1.1.1.40, 4.1.1.112), encoded by FNOD_RS06685 and FNOD_RS06860.
- 2 Cytochrome c3+ + L-Lactate <=> Pyruvate + 2 H+ + 2 Cytochrome c2+ in the cytosol. (S)-Lactate:ferricytochrome-c 2-oxidoreductase (EC 1.1.2.3), encoded by FNOD_RS06155.
- ATP + Phosphate + Pyruvate <=> PPi + AMP + Phosphoenolpyruvate + 2 H+ in the cytosol. ATP:pyruvate,phosphate phosphotransferase (EC 2.7.9.1), encoded by FNOD_RS03130.
- NADP + L-Malate <=> NADPH + CO2 + Pyruvate in the cytosol. (S)-Malate:NADP+ oxidoreductase(oxaloacetate-decarboxylating) (EC 1.1.1.40), encoded by FNOD_RS02435.
- H2O + Acetylphosphate => Phosphate + Acetate + H+ in the cytosol. Acetyl phosphate phosphohydrolase (EC 3.6.1.7), encoded by FNOD_RS06725.
- H2O + (R)-S-Lactoylglutathione => GSH + H+ + D-Lactate in the cytosol. (R)-S-Lactoylglutathione hydrolase (EC 3.1.2.6), encoded by FNOD_RS00935.